One subsystem of KBase model GCF_000069185.1, a genome-scale metabolic model of Mycobacteroides abscessus ATCC 19977: 3 reactions and 3 genes.
The model file names no subsystems; reactions are grouped by the subsystem or pathway that their identifiers have in BiGG, VMH, KEGG or MetaCyc, so a group may be only a fragment of its pathway.

- NADH + O2 + 2 H+ + 3-Methylsalicylate => H2O + NAD + CO2 + 3-Methylcatechol in the cytosol. salicylate,NADH:oxygen oxidoreductase (1-hydroxylating,decarboxylating) (EC 1.14.13.1), encoded by MAB_RS11410 [MAB_2237c] and MAB_RS16885 [MAB_3330] and MAB_RS01665 [MAB_0302].
- NADH + O2 + 2 H+ + m-Cresotic acid => H2O + NAD + CO2 + 4-Methylcatechol in the cytosol. salicylate,NADH:oxygen oxidoreductase (1-hydroxylating,decarboxylating) (EC 1.14.13.1), encoded by MAB_RS11410 [MAB_2237c] and MAB_RS16885 [MAB_3330] and MAB_RS01665 [MAB_0302].
- NADH + O2 + 2 H+ + 4-Hydroxymethylsalicylate => H2O + NAD + CO2 + 4-Hydroxymethylcatechol in the cytosol. salicylate,NADH:oxygen oxidoreductase (1-hydroxylating,decarboxylating) (EC 1.14.13.1), encoded by MAB_RS11410 [MAB_2237c] and MAB_RS16885 [MAB_3330] and MAB_RS01665 [MAB_0302].

Subsystem: Naphthalene degradation